Galactose metabolism in Streptococcus mutans 66 2A
Subsystem of AGORA2 Streptococcus mutans 66 2A, a genome-scale metabolic model of Streptococcus mutans 66 2A, version 2.01. It holds 10 reactions and 12 genes.

1. 6-phospho-beta-galactosidase (6PGALSZ), EC 3.2.1.85
   H2O + Lactose 6-phosphate <=> 6-Phospho-D-galactose + D-glucose  (cytosol)

2. 6-phospho-beta-galactosidase (6PGALSZ2i), EC 3.2.1.85
   H2O + Lactose 6-phosphate <=> 6-Phospho-D-galactose + beta D-glucose  (cytosol)
   Genes: WP_002304031.1 or SMU94_RS07790
   MetaNetX MNXR59466

3. galactose-6-phosphate isomerase (GAL6PI), EC 5.3.1.26
   6-Phospho-D-galactose <=> D-Tagatose 6-phosphate  (cytosol)
   Genes: SMU94_RS07745 or SMU94_RS07750
   MetaNetX MNXR55526

4. 2-dehydro-3-deoxy-6-phosphogalactonate aldolase (DDPGALA), EC 4.1.2.21
   2-Dehydro-3-deoxy-D-galactonate 6-phosphate <=> Glyceraldehyde 3-phosphate + Pyruvate  (cytosol)
   Genes: SMU94_RS09000 or WP_002303874.1
   MetaNetX MNXR55208

5. Tagatose-bisphosphate aldolase (TGBPA), EC 4.1.2.40
   D-Tagatose 1,6-biphosphate <=> Dihydroxyacetone phosphate + Glyceraldehyde 3-phosphate  (cytosol)
   Genes: SMU94_RS07760 or SMU94_RS01740
   MetaNetX MNXR51075

6. Galactokinase (GALK), EC 2.7.1.6
   ATP + D-Galactose => ADP + D-galactopyranose 1-phosphate + H+  (cytosol)
   MetaNetX MNXR32659

7. UDPglucose-Hexose-1-Phosphate Uridylyltransferase (UGLT), EC 2.7.7.12
   D-galactopyranose 1-phosphate + UDPglucose <=> D-Glucose 1-phosphate + UDP-D-galactose(2-)  (cytosol)
   KEGG R00955; MetaNetX MNXR105090

8. UTP-Glucose-1-Phosphate Uridylyltransferase (GALU), EC 2.7.7.9
   D-Glucose 1-phosphate + H+ + UTP <=> Diphosphate + UDPglucose  (cytosol)
   Genes: SMU94_RS01995 or WP_002270351.1
   MetaNetX MNXR69105

9. UDPglucose 4-Epimerase (UDPG4E), EC 5.1.3.2
   UDPglucose <=> UDP-D-galactose(2-)  (cytosol)
   Genes: SMU94_RS07050
   KEGG R00291; MetaNetX MNXR105057

10. 1,4-Lactone hydroxyacylhydrolase (LHAH)
   1,4-Lactone + H2O <=> 4-Hydroxyacid + H+  (cytosol)
   Genes: WP_002304978.1

Genes: WP_002304031.1, SMU94_RS07790, SMU94_RS09000, WP_002303874.1, SMU94_RS07745, SMU94_RS07750, SMU94_RS01995, WP_002270351.1, WP_002304978.1, SMU94_RS07760, SMU94_RS01740, SMU94_RS07050